dTDP-L-rhamnose biosynthesis in an organism or community that the file does not name
Subsystem of agita_genomic (mishakula-group/Dechloromonas_agitata_GSM), a genome-scale metabolic model of an organism or community that the file does not name. It holds 10 reactions and 8 genes.

1. alpha-D-Glucose 1-phosphate 1,6-phosphomutase, EC 5.4.2.2, 2.7.5.1
   Glucose-1-phosphate-c0 ⇌ D-glucose-6-phosphate-c0  (cytosol)
   Genes: NZ_KI912532_1_3613398_3614762

2. D-Ribose 1,5-phosphomutase, EC 5.4.2.2, 2.7.5.1
   Ribose 1-phosphate-c0 ⇌ ribose-5-phosphate  (cytosol)
   Genes: NZ_KI912532_1_3613398_3614762

3. dTTP:alpha-D-glucose-1-phosphate thymidylyltransferase, EC 2.7.7.24
   Glucose-1-phosphate-c0 + TTP-c0 ⇌ PPi-c0 + dTDPglucose-c0  (cytosol)
   Genes: NZ_KI912532_1_2397750_2398619 or NZ_KI912532_1_3324316_3323453

4. dTDPglucose 4,6-hydro-lyase, EC 4.2.1.46
   dTDPglucose-c0 → H2O-c0 + dTDP-4-oxo-6-deoxy-D-glucose-c0  (cytosol)
   Genes: NZ_KI912532_1_2396689_2397729 or NZ_KI912532_1_3326284_3325256

5. dTDP-4-dehydro-6-deoxy-D-glucose 3,5-epimerase, EC 5.1.3.13
   dTDP-4-oxo-6-deoxy-D-glucose-c0 ⇌ dTDP-4-oxo-L-rhamnose-c0  (cytosol)
   Genes: NZ_KI912532_1_2398634_2399167 or NZ_KI912532_1_3323441_3322881

6. dTDP-6-deoxy-L-mannose:NADP+ 4-oxidoreductase, EC 1.1.1.133
   NADP-c0 + dTDP-rhamnose-c0 ⇌ H+-c0 + NADPH-c0 + dTDP-4-oxo-L-rhamnose-c0  (cytosol)
   Genes: NZ_KI912532_1_2851112_2850240

7. dTDP-6-deoxy-L-mannose:NADP+ 4-oxidoreductase, EC 1.1.1.133
   NADP-c0 + GDP-L-rhamnose ⇌ H+-c0 + NADPH-c0 + GDP-4-oxo-L-rhamnose  (cytosol)
   Genes: NZ_KI912532_1_2851112_2850240

8. alpha-D-Hexose 1-phosphate 1,6-phosphomutase, EC 5.4.2.2, 2.7.5.1
   alpha-D-Hexose 1-phosphate ⇌ alpha-D-Hexose 6-phosphate  (cytosol)
   Genes: NZ_KI912532_1_3613398_3614762

9. alpha-D-glucose 1,6-phosphomutase, EC 5.4.2.2, 2.7.5.1
   Glucose-1-phosphate-c0 ⇌ beta-D-Glucose 6-phosphate-c0  (cytosol)
   Genes: NZ_KI912532_1_3613398_3614762

10. D-Ribose 1,5-phosphomutase, EC 5.4.2.2, 2.7.5.1
   Ribose 1-phosphate-c0 ⇌ alpha-D-Ribose 5-phosphate-c0  (cytosol)
   Genes: NZ_KI912532_1_3613398_3614762

Genes: NZ_KI912532_1_3613398_3614762, NZ_KI912532_1_2397750_2398619, NZ_KI912532_1_3324316_3323453, NZ_KI912532_1_2396689_2397729, NZ_KI912532_1_3326284_3325256, NZ_KI912532_1_2398634_2399167, NZ_KI912532_1_3323441_3322881, NZ_KI912532_1_2851112_2850240